Glycerophospholipid metabolism in Lactobacillus vaginalis ATCC 49540 (part 1 of 2)
Subsystem of AGORA 1.03 Lactobacillus vaginalis ATCC 49540, a genome-scale metabolic model of Lactobacillus vaginalis ATCC 49540. It holds 175 reactions and 19 genes.

1. 1,3-propanediol dehydrogenase, reversible (13PPDHr)
   3-Hydroxypropanal + proton + Nicotinamide adenine dinucleotide - reduced <-> Propane-1,3-diol + Nicotinamide adenine dinucleotide  (cytosol)
   Genes: g.2018.peg.566 or g.2018.peg.566

2. 14-methyl-hexa-decanoyl-ACP[acyl-carrier-protein] transferase (AIHPDCOATA)
   14-methyl-hexa-decanoyl-ACP + Coenzyme A <-> acyl carrier protein + fa12coa,Anteiso-C17:0 CoA Anteisoheptadecanoyl-CoA  (cytosol)
   Genes: g.2018.peg.1234

3. 2-methylbutanoyl-CoA[acyl-carrier-protein] transferase (2MBCOATA)
   2-methylbutanoyl-CoA(4-) + acyl carrier protein <-> 2-methylbutanoyl-ACP,2-methylbutyryl-ACP + Coenzyme A  (cytosol)
   Genes: g.2018.peg.1234

4. 12-methyl-tetra-decanoyl-ACP[acyl-carrier-protein] transferase (AIPDCOATA)
   12-methyl-tetra-decanoyl-ACP + Coenzyme A <-> acyl carrier protein + fa4coa,Anteiso-C15:0 CoA Anteisopentadecanoyl-CoA  (cytosol)
   Genes: g.2018.peg.1234

5. 2-methylpropionyl-CoA[acyl-carrier-protein] transferase (IBCOATA)
   acyl carrier protein + isobutyryl-CoA(4-) <-> 2-methylpropionyl-ACP,isobutyryl-ACP + Coenzyme A  (cytosol)
   Genes: g.2018.peg.1234

6. 14-methyl-pentadecanoyl-ACP[acyl-carrier-protein] transferase (IHDCOATA)
   14-methyl-pentadecanoyl-ACP + Coenzyme A <-> acyl carrier protein + fa6coa,Iso-C16:0 CoA Isohexadecanoyl-CoA  (cytosol)
   Genes: g.2018.peg.1234

7. 15-methyl-hexa-decanoyl-ACP[acyl-carrier-protein] transferase (IHPDCOATA)
   15-methyl-hexa-decanoyl-ACP + Coenzyme A <-> acyl carrier protein + fa11coa, Iso-C17:0 CoA Isoheptadecanoyl-CoA  (cytosol)
   Genes: g.2018.peg.1234

8. 13-methyl-tetra-decanoyl-ACP[acyl-carrier-protein] transferase (IPDCOATA)
   13-methyl-tetra-decanoyl-ACP + Coenzyme A <-> acyl carrier protein + fa3coa,Iso-C15:0 CoA Isopentadecanoyl-CoA  (cytosol)
   Genes: g.2018.peg.1234

9. 12-methyl-tridecanoyl-ACP[acyl-carrier-protein] transferase (ITDCOATA)
   12-methyl-tridecanoyl-ACP + Coenzyme A <-> acyl carrier protein + fa1coa,Iso-C14:0 CoA Isotetradecanoyl-CoA  (cytosol)
   Genes: g.2018.peg.1234

10. 3-methylbutanoyl-CoA[acyl-carrier-protein] transferase (IVCOATA)
   acyl carrier protein + Isovaleryl-CoA <-> 3-methylbutanoyl-ACP,isovaleryl-ACP + Coenzyme A  (cytosol)
   Genes: g.2018.peg.1234

11. hexadecanoyl-ACP[acyl-carrier-protein] transferase (PMTCOATA)
   Coenzyme A + Palmitoyl-ACP (n-C16:0ACP) <-> acyl carrier protein + Palmitoyl-CoA (n-C16:0CoA)  (cytosol)
   Genes: g.2018.peg.1234

12. stearyl-ACP[acyl-carrier-protein] transferase (STCOATA)
   Coenzyme A + Octadecanoyl-ACP (n-C18:0ACP) <-> acyl carrier protein + Stearoyl-CoA (n-C18:0CoA)  (cytosol)
   Genes: g.2018.peg.1234

13. tetradecanoyl-ACP[acyl-carrier-protein] transferase (TDCOATA)
   Coenzyme A + Myristoyl-ACP (n-C14:0ACP) <-> acyl carrier protein + Tetradecanoyl-CoA (n-C14:0CoA)  (cytosol)
   Genes: g.2018.peg.1234

14. myristoyl-1-acylglycerol-3-phosphate O-acyltransferase (ACOAAGPAT140)
   1-tetradecanoyl-sn-glycerol 3-phosphate + Tetradecanoyl-CoA (n-C14:0CoA) -> Coenzyme A + 1,2-ditetradecanoyl-sn-glycerol 3-phosphate  (cytosol)
   Genes: g.2018.peg.1323

15. CDP-diacylglycerol synthetase (n-C14:0) (DASYN140), EC 2.7.7.41
   CTP + proton + 1,2-ditetradecanoyl-sn-glycerol 3-phosphate -> CDP-1,2-ditetradecanoylglycerol + Diphosphate  (cytosol)
   Genes: g.2018.peg.1032

16. Phosphatidylglycerol synthase (n-C14:0) (PGSA140)
   CDP-1,2-ditetradecanoylglycerol + Glycerol 3-phosphate -> CMP + proton + Phosphatidylglycerophosphate (ditetradecanoyl, n-C14:0)  (cytosol)
   Genes: g.2018.peg.873

17. phosphatidylglycerol phosphate phosphatase (n-C14:0) (PGPP140)
   Water + Phosphatidylglycerophosphate (ditetradecanoyl, n-C14:0) -> Phosphatidylglycerol (ditetradecanoyl, n-C14:0) + hydrogenphosphate  (cytosol)
   Genes: g.2018.peg.796

18. myristoyl-cardiolipin synthase (CLPNS140)
   2 Phosphatidylglycerol (ditetradecanoyl, n-C14:0) <-> cardiolipin (tetratetradecanoyl, n-C14:0) + Glycerol  (cytosol)
   Genes: g.2018.peg.886 or g.2018.peg.558

19. palmitoyl-cardiolipin synthase (CLPNS160)
   2 Phosphatidylglycerol (dihexadecanoyl, n-C16:0) <-> cardiolipin (tetrahexadecanoyl, n-C16:0) + Glycerol  (cytosol)
   Genes: g.2018.peg.886 or g.2018.peg.558

20. stearoyl-cardiolipin synthase (CLPNS180)
   2 Phosphatidylglycerol (dioctadecanoyl, n-C18:0) <-> cardiolipin (tetraoctadecanoyl, n-C18:0) + Glycerol  (cytosol)
   Genes: g.2018.peg.558 or g.2018.peg.886

21. anteisopentadecanoyl-cardiolipin synthase (CLPNSAI15)
   2 Phosphatidylglycerol (12-methyl-tetradecanoyl, anteiso-C15) <-> cardiolipin (12-methyl-tetradecanoyl, anteiso-C15) + Glycerol  (cytosol)
   Genes: g.2018.peg.886 or g.2018.peg.558

22. anteisoheptadecanoyl-cardiolipin synthase (CLPNSAI17)
   2 Phosphatidylglycerol (14-methyl-hexadecanoyl, anteiso-C17) <-> cardiolipin (14-methyl-hexadecanoyl, anteiso-C17) + Glycerol  (cytosol)
   Genes: g.2018.peg.886 or g.2018.peg.558

23. isotetradecanoyl-cardiolipin synthase (CLPNSI14)
   2 Phosphatidylglycerol (12-methyltridecanoyl, iso-C14) <-> cardiolipin (12-methyl-tridecanoyl, iso-C14) + Glycerol  (cytosol)
   Genes: g.2018.peg.558 or g.2018.peg.886

24. isopentadecanoyl-cardiolipin synthase (CLPNSI15)
   2 Phosphatidylglycerol (13-methyltetradecanoyl, iso-C15) <-> cardiolipin (13-methyl-tetradecanoyl, iso-C15) + Glycerol  (cytosol)
   Genes: g.2018.peg.886 or g.2018.peg.558

25. isohexadecanoyl-cardiolipin synthase (CLPNSI16)
   2 Phosphatidylglycerol (14-methylpentadecanoyl, iso-C16) <-> cardiolipin (14-methyl-pentadecanoyl, iso-C16) + Glycerol  (cytosol)
   Genes: g.2018.peg.558 or g.2018.peg.886

26. isoheptadecanoyl-cardiolipin synthase (CLPNSI17)
   2 Phosphatidylglycerol (15-methyl-hexadecanoyl, iso-C17) <-> cardiolipin (15-methyl-hexadecanoyl, iso-C17) + Glycerol  (cytosol)
   Genes: g.2018.peg.558 or g.2018.peg.886

27. Glycerol Kinase (GLYK), EC 2.7.1.30
   ATP + Glycerol -> ADP + Glycerol 3-phosphate + proton  (cytosol)
   Genes: g.2018.peg.852

28. glycerol-3-phosphate acyltransferase (C12:0) (G3PAT120), EC 2.3.1.15
   Dodecanoyl-ACP (n-C12:0ACP) + Glycerol 3-phosphate -> 1-acyl-sn-glycerol 3-phosphate(2-) + acyl carrier protein  (cytosol)
   Genes: g.2018.peg.1603 and g.2018.peg.794

29. 1-tetradecanoyl-sn-glycerol 3-phosphate O-acyltransferase (n-C12:0) (AGPAT120), EC 2.3.1.51
   1-acyl-sn-glycerol 3-phosphate(2-) + Dodecanoyl-ACP (n-C12:0ACP) -> acyl carrier protein + 1,2-didodecanoyl-sn-glycerol 3-phosphate  (cytosol)
   Genes: g.2018.peg.1323

30. CDP-diacylglycerol synthetase (n-C12:0) (DASYN120), EC 2.7.7.41
   CTP + proton + 1,2-didodecanoyl-sn-glycerol 3-phosphate -> CDP-1,2-didodecanoylglycerol + Diphosphate  (cytosol)
   Genes: g.2018.peg.1032

31. Phosphatidylglycerol synthase (n-C12:0) (PGSA120), EC 2.7.8.5
   CDP-1,2-didodecanoylglycerol + Glycerol 3-phosphate -> CMP + proton + Phosphatidylglycerophosphate (didodecanoyl, n-C12:0)  (cytosol)
   Genes: g.2018.peg.873

32. phosphatidylglycerol phosphate phosphatase (n-C14:0) (PGPP120), EC 3.1.3.27
   Water + Phosphatidylglycerophosphate (didodecanoyl, n-C12:0) -> Phosphatidylglycerol (didodecanoyl, n-C12:0) + hydrogenphosphate  (cytosol)
   Genes: g.2018.peg.796

33. Phosphatidylserine syntase (n-C12:0) (PSSA120), EC 2.7.8.8
   CDP-1,2-didodecanoylglycerol + L-serine -> CMP + proton + phosphatidylserine (didodecanoyl, n-C12:0)  (cytosol)

34. Phosphatidylserine decarboxylase (n-C12:0) (PSD120), EC 4.1.1.65
   proton + phosphatidylserine (didodecanoyl, n-C12:0) -> carbon dioxide + phosphatidylethanolamine (didodecanoyl, n-C12:0)  (cytosol)

35. Lysophospholipase L1 (2-acylglycerophosphotidate, n-C12:0) (LPLIPAL1A120)
   1-acyl-sn-glycerol 3-phosphate(2-) + Water -> laurate + Glycerol 3-phosphate + proton  (cytosol)
   Genes: g.2018.peg.699

36. glycerol-3-phosphate acyltransferase (C14:0) (G3PAT140), EC 2.3.1.15
   Glycerol 3-phosphate + Myristoyl-ACP (n-C14:0ACP) -> 1-tetradecanoyl-sn-glycerol 3-phosphate + acyl carrier protein  (cytosol)
   Genes: g.2018.peg.1603 and g.2018.peg.794

37. 1-tetradecanoyl-sn-glycerol 3-phosphate O-acyltransferase (n-C14:0) (AGPAT140), EC 2.3.1.51
   1-tetradecanoyl-sn-glycerol 3-phosphate + Myristoyl-ACP (n-C14:0ACP) -> acyl carrier protein + 1,2-ditetradecanoyl-sn-glycerol 3-phosphate  (cytosol)
   Genes: g.2018.peg.1323

38. Lysophospholipase L1 (2-acylglycerophosphotidate, n-C14:0) (LPLIPAL1A140)
   1-tetradecanoyl-sn-glycerol 3-phosphate + Water -> Glycerol 3-phosphate + proton + tetradecanoate (n-C14:0)  (cytosol)
   Genes: g.2018.peg.699

39. glycerol-3-phosphate acyltransferase (C14:1) (G3PAT141), EC 2.3.1.15
   Glycerol 3-phosphate + cis-tetradec-7-enoyl-[acyl-carrier protein] (n-C14:1) -> 1-tetradec-7-enoyl-sn-glycerol 3-phosphate + acyl carrier protein  (cytosol)
   Genes: g.2018.peg.794 and g.2018.peg.1603

40. 1-tetradec-7-enoyl-sn-glycerol 3-phosphate O-acyltransferase (n-C14:1) (AGPAT141), EC 2.3.1.51
   1-tetradec-7-enoyl-sn-glycerol 3-phosphate + cis-tetradec-7-enoyl-[acyl-carrier protein] (n-C14:1) -> acyl carrier protein + 1,2-ditetradec-7-enoyl-sn-glycerol 3-phosphate  (cytosol)
   Genes: g.2018.peg.1323

41. CDP-diacylglycerol synthetase (n-C14:1) (DASYN141), EC 2.7.7.41
   CTP + proton + 1,2-ditetradec-7-enoyl-sn-glycerol 3-phosphate -> CDP-1,2-ditetradec-7-enoylglycerol + Diphosphate  (cytosol)
   Genes: g.2018.peg.1032

42. Phosphatidylglycerol synthase (n-C14:1) (PGSA141)
   CDP-1,2-ditetradec-7-enoylglycerol + Glycerol 3-phosphate -> CMP + proton + Phosphatidylglycerophosphate (ditetradec-7-enoyl, n-C14:1)  (cytosol)
   Genes: g.2018.peg.873

43. phosphatidylglycerol phosphate phosphatase (n-C14:1) (PGPP141)
   Water + Phosphatidylglycerophosphate (ditetradec-7-enoyl, n-C14:1) -> Phosphatidylglycerol (ditetradec-7-enoyl, n-C14:1) + hydrogenphosphate  (cytosol)
   Genes: g.2018.peg.796

44. Lysophospholipase L1 (2-acylglycerophosphotidate, n-C14:1) (LPLIPAL1A141)
   1-tetradec-7-enoyl-sn-glycerol 3-phosphate + Water -> Glycerol 3-phosphate + proton + tetradecenoate (n-C14:1)  (cytosol)
   Genes: g.2018.peg.699

45. glycerol-3-phosphate acyltransferase (C16:0) (G3PAT160), EC 2.3.1.15
   Glycerol 3-phosphate + Palmitoyl-ACP (n-C16:0ACP) -> 1-hexadecanoyl-sn-glycerol 3-phosphate + acyl carrier protein  (cytosol)
   Genes: g.2018.peg.794 and g.2018.peg.1603

46. palmitoyl-1-acylglycerol-3-phosphate O-acyltransferase (ACOAAGPAT160)
   1-hexadecanoyl-sn-glycerol 3-phosphate + Palmitoyl-CoA (n-C16:0CoA) -> Coenzyme A + 1,2-dihexadecanoyl-sn-glycerol 3-phosphate  (cytosol)
   Genes: g.2018.peg.1323

47. CDP-diacylglycerol synthetase (n-C16:0) (DASYN160), EC 2.7.7.41
   CTP + proton + 1,2-dihexadecanoyl-sn-glycerol 3-phosphate -> CDP-1,2-dihexadecanoylglycerol + Diphosphate  (cytosol)
   Genes: g.2018.peg.1032

48. Phosphatidylglycerol synthase (n-C16:0) (PGSA160), EC 2.7.8.5
   CDP-1,2-dihexadecanoylglycerol + Glycerol 3-phosphate -> CMP + proton + Phosphatidylglycerophosphate (dihexadecanoyl, n-C16:0)  (cytosol)
   Genes: g.2018.peg.873

49. phosphatidylglycerol phosphate phosphatase (n-C16:0) (PGPP160), EC 3.1.3.27
   Water + Phosphatidylglycerophosphate (dihexadecanoyl, n-C16:0) -> Phosphatidylglycerol (dihexadecanoyl, n-C16:0) + hydrogenphosphate  (cytosol)
   Genes: g.2018.peg.796

50. Phosphatidylserine syntase (n-C16:0) (PSSA160), EC 2.7.8.8
   CDP-1,2-dihexadecanoylglycerol + L-serine -> CMP + proton + phosphatidylserine (dihexadecanoyl, n-C16:0)  (cytosol)

51. Phosphatidylserine decarboxylase (n-C16:0) (PSD160), EC 4.1.1.65
   proton + phosphatidylserine (dihexadecanoyl, n-C16:0) -> carbon dioxide + phosphatidylethanolamine (dihexadecanoyl, n-C16:0)  (cytosol)

52. 1-hexadecanoyl-sn-glycerol 3-phosphate O-acyltransferase (n-C16:0) (AGPAT160), EC 2.3.1.51
   1-hexadecanoyl-sn-glycerol 3-phosphate + Palmitoyl-ACP (n-C16:0ACP) -> acyl carrier protein + 1,2-dihexadecanoyl-sn-glycerol 3-phosphate  (cytosol)
   Genes: g.2018.peg.1323

53. Lysophospholipase L1 (2-acylglycerophosphotidate, n-C16:0) (LPLIPAL1A160)
   1-hexadecanoyl-sn-glycerol 3-phosphate + Water -> Glycerol 3-phosphate + proton + Hexadecanoate (n-C16:0)  (cytosol)
   Genes: g.2018.peg.699

54. glycerol-3-phosphate acyltransferase (C16:1) (G3PAT161), EC 2.3.1.15
   Glycerol 3-phosphate + cis-hexadec-9-enoyl-[acyl-carrier protein] (n-C16:1) -> 1-hexadec-9-enoyl-sn-glycerol 3-phosphate + acyl carrier protein  (cytosol)
   Genes: g.2018.peg.1603 and g.2018.peg.794

55. 1-hexadec-7-enoyl-sn-glycerol 3-phosphate O-acyltransferase (n-C16:1) (AGPAT161), EC 2.3.1.51
   1-hexadec-9-enoyl-sn-glycerol 3-phosphate + cis-hexadec-9-enoyl-[acyl-carrier protein] (n-C16:1) -> acyl carrier protein + 1,2-dihexadec-9-enoyl-sn-glycerol 3-phosphate  (cytosol)
   Genes: g.2018.peg.1323

56. CDP-diacylglycerol synthetase (n-C16:1) (DASYN161), EC 2.7.7.41
   CTP + proton + 1,2-dihexadec-9-enoyl-sn-glycerol 3-phosphate -> CDP-1,2-dihexadec-9-enoylglycerol + Diphosphate  (cytosol)
   Genes: g.2018.peg.1032

57. Phosphatidylglycerol synthase (n-C16:1) (PGSA161), EC 2.7.8.5
   CDP-1,2-dihexadec-9-enoylglycerol + Glycerol 3-phosphate -> CMP + proton + Phosphatidylglycerophosphate (dihexadec-9-enoyl, n-C16:1)  (cytosol)
   Genes: g.2018.peg.873

58. phosphatidylglycerol phosphate phosphatase (n-C16:1) (PGPP161), EC 3.1.3.27
   Water + Phosphatidylglycerophosphate (dihexadec-9-enoyl, n-C16:1) -> Phosphatidylglycerol (dihexadec-9-enoyl, n-C16:1) + hydrogenphosphate  (cytosol)
   Genes: g.2018.peg.796

59. Lysophospholipase L1 (2-acylglycerophosphotidate, n-C16:1) (LPLIPAL1A161)
   1-hexadec-9-enoyl-sn-glycerol 3-phosphate + Water -> Glycerol 3-phosphate + proton + Hexadecenoate (n-C16:1)  (cytosol)
   Genes: g.2018.peg.699

60. glycerol-3-phosphate acyltransferase (C18:0) (G3PAT180), EC 2.3.1.15
   Glycerol 3-phosphate + Octadecanoyl-ACP (n-C18:0ACP) -> 1-octadecanoyl-sn-glycerol 3-phosphate + acyl carrier protein  (cytosol)
   Genes: g.2018.peg.794 and g.2018.peg.1603

61. stearoyl-1-acylglycerol-3-phosphate O-acyltransferase (ACOAAGPAT180)
   1-octadecanoyl-sn-glycerol 3-phosphate + Stearoyl-CoA (n-C18:0CoA) -> Coenzyme A + 1,2-dioctadecanoyl-sn-glycerol 3-phosphate  (cytosol)
   Genes: g.2018.peg.1323

62. CDP-diacylglycerol synthetase (n-C18:0) (DASYN180), EC 2.7.7.41
   CTP + proton + 1,2-dioctadecanoyl-sn-glycerol 3-phosphate -> CDP-1,2-dioctadecanoylglycerol + Diphosphate  (cytosol)
   Genes: g.2018.peg.1032

63. Phosphatidylglycerol synthase (n-C18:0) (PGSA180), EC 2.7.8.5
   CDP-1,2-dioctadecanoylglycerol + Glycerol 3-phosphate -> CMP + proton + Phosphatidylglycerophosphate (dioctadecanoyl, n-C18:0)  (cytosol)
   Genes: g.2018.peg.873

64. phosphatidylglycerol phosphate phosphatase (n-C18:0) (PGPP180), EC 3.1.3.27
   Water + Phosphatidylglycerophosphate (dioctadecanoyl, n-C18:0) -> Phosphatidylglycerol (dioctadecanoyl, n-C18:0) + hydrogenphosphate  (cytosol)
   Genes: g.2018.peg.796

65. Phosphatidylserine syntase (n-C18:0) (PSSA180), EC 2.7.8.8
   CDP-1,2-dioctadecanoylglycerol + L-serine -> CMP + proton + phosphatidylserine (dioctadecanoyl, n-C18:0)  (cytosol)
   Genes: unknown gene

66. Phosphatidylserine decarboxylase (n-C18:0) (PSD180), EC 4.1.1.65
   proton + phosphatidylserine (dioctadecanoyl, n-C18:0) -> carbon dioxide + phosphatidylethanolamine (dioctadecanoyl, n-C18:0)  (cytosol)
   Genes: unknown gene

67. Phosphatidate phosphatase (n-C18:0) (PAPA180)
   Water + 1,2-dioctadecanoyl-sn-glycerol 3-phosphate -> 1,2-Diacyl-sn-glycerol (dioctadecanoyl, n-C18:0) + hydrogenphosphate  (cytosol)

68. diacylglycerol kinase (n-C18:0) (DAGK180)
   1,2-Diacyl-sn-glycerol (dioctadecanoyl, n-C18:0) + ATP -> ADP + proton + 1,2-dioctadecanoyl-sn-glycerol 3-phosphate  (cytosol)
   Genes: g.2018.peg.1194

69. 1-octadecanoyl-sn-glycerol 3-phosphate O-acyltransferase (n-C18:0) (AGPAT180), EC 2.3.1.51
   1-octadecanoyl-sn-glycerol 3-phosphate + Octadecanoyl-ACP (n-C18:0ACP) -> acyl carrier protein + 1,2-dioctadecanoyl-sn-glycerol 3-phosphate  (cytosol)
   Genes: g.2018.peg.1323

70. Lysophospholipase L1 (2-acylglycerophosphotidate, n-C18:0) (LPLIPAL1A180)
   1-octadecanoyl-sn-glycerol 3-phosphate + Water -> Glycerol 3-phosphate + proton + octadecanoate (n-C18:0)  (cytosol)
   Genes: g.2018.peg.699

71. glycerol-3-phosphate acyltransferase (C18:1) (G3PAT181), EC 2.3.1.15
   Glycerol 3-phosphate + cis-octadec-11-enoyl-[acyl-carrier protein] (n-C18:1) -> 1-octadec-11-enoyl-sn-glycerol 3-phosphate + acyl carrier protein  (cytosol)
   Genes: g.2018.peg.794 and g.2018.peg.1603

72. 1-octadec-7-enoyl-sn-glycerol 3-phosphate O-acyltransferase (n-C18:1) (AGPAT181), EC 2.3.1.51
   1-octadec-11-enoyl-sn-glycerol 3-phosphate + cis-octadec-11-enoyl-[acyl-carrier protein] (n-C18:1) -> acyl carrier protein + 1,2-dioctadec-11-enoyl-sn-glycerol 3-phosphate  (cytosol)
   Genes: g.2018.peg.1323

73. CDP-diacylglycerol synthetase (n-C18:1) (DASYN181), EC 2.7.7.41
   CTP + proton + 1,2-dioctadec-11-enoyl-sn-glycerol 3-phosphate -> CDP-1,2-dioctadec-11-enoylglycerol + Diphosphate  (cytosol)
   Genes: g.2018.peg.1032

74. Phosphatidylglycerol synthase (n-C18:1) (PGSA181), EC 2.7.8.5
   CDP-1,2-dioctadec-11-enoylglycerol + Glycerol 3-phosphate -> CMP + proton + Phosphatidylglycerophosphate (dioctadec-11-enoyl, n-C18:1)  (cytosol)
   Genes: g.2018.peg.873

75. phosphatidylglycerol phosphate phosphatase (n-C18:1) (PGPP181), EC 3.1.3.27
   Water + Phosphatidylglycerophosphate (dioctadec-11-enoyl, n-C18:1) -> Phosphatidylglycerol (dioctadec-11-enoyl, n-C18:1) + hydrogenphosphate  (cytosol)
   Genes: g.2018.peg.796

76. Phosphatidylserine syntase (n-C18:1) (PSSA181), EC 2.7.8.8
   CDP-1,2-dioctadec-11-enoylglycerol + L-serine -> CMP + proton + phosphatidylserine (dioctadec-11-enoyl, n-C18:1)  (cytosol)

77. Phosphatidylserine decarboxylase (n-C18:1) (PSD181), EC 4.1.1.65
   proton + phosphatidylserine (dioctadec-11-enoyl, n-C18:1) -> carbon dioxide + phosphatidylethanolamine (dioctadec-11-enoyl, n-C18:1)  (cytosol)

78. Lysophospholipase L1 (2-acylglycerophosphotidate, n-C18:1) (LPLIPAL1A181)
   1-octadec-11-enoyl-sn-glycerol 3-phosphate + Water -> Glycerol 3-phosphate + proton + octadecenoate (n-C18:1)  (cytosol)
   Genes: g.2018.peg.699

79. anteisopentadecanoyl-glycerol-3-phosphate O-acyltransferase (G3PATAI15)
   fa4coa,Anteiso-C15:0 CoA Anteisopentadecanoyl-CoA + Glycerol 3-phosphate + proton -> 1-anteisopentadecanoyl-sn-glycerol 3-phosphate (12-methyl-tetradecanoyl, anteiso-C15) + Coenzyme A  (cytosol)
   Genes: g.2018.peg.794 and g.2018.peg.1603

80. anteisopentadecanoyl-1-acylglycerol-3-phosphate O-acyltransferase (ACOAAGPATAI15)
   1-anteisopentadecanoyl-sn-glycerol 3-phosphate (12-methyl-tetradecanoyl, anteiso-C15) + fa4coa,Anteiso-C15:0 CoA Anteisopentadecanoyl-CoA -> Coenzyme A + proton + 1,2-dianteisopentadecanoyl-sn-glycerol 3-phosphate (12-methyl-tetradecanoyl, anteiso-C15)  (cytosol)
   Genes: g.2018.peg.1323

81. anteisopentadecanoyl-phosphatidate cytidylyltransferase (DASYNAI15)
   CTP + proton + 1,2-dianteisopentadecanoyl-sn-glycerol 3-phosphate (12-methyl-tetradecanoyl, anteiso-C15) -> CDP-1,2-dianteisopentadecanoylglycerol (12-methyl-tetradecanoyl, anteiso-C15) + Diphosphate  (cytosol)
   Genes: g.2018.peg.1032

82. anteisopentadecanoyl-CDPdiacylglycerolsn-glycerol-3-phosphate 3-phosphatidyltransferase (PGSAAI15)
   CDP-1,2-dianteisopentadecanoylglycerol (12-methyl-tetradecanoyl, anteiso-C15) + Glycerol 3-phosphate -> CMP + proton + Phosphatidylglycerophosphate (12-methyl-tetradecanoyl, anteiso-C15)  (cytosol)
   Genes: g.2018.peg.873

83. anteisopentadecanoyl-Phosphatidylglycerophosphate phosphohydrolase (PGPPAI15)
   Water + Phosphatidylglycerophosphate (12-methyl-tetradecanoyl, anteiso-C15) -> Phosphatidylglycerol (12-methyl-tetradecanoyl, anteiso-C15) + hydrogenphosphate  (cytosol)
   Genes: g.2018.peg.796

84. anteisoheptadecanoyl-glycerol-3-phosphate O-acyltransferase (G3PATAI17)
   fa12coa,Anteiso-C17:0 CoA Anteisoheptadecanoyl-CoA + Glycerol 3-phosphate -> 1-anteisoheptadecanoyl-sn-glycerol 3-phosphate (14-methyl-hexadecanoyl, anteiso-C17) + Coenzyme A  (cytosol)
   Genes: g.2018.peg.794 and g.2018.peg.1603

85. anteisoheptadecanoyl-1-acylglycerol-3-phosphate O-acyltransferase (ACOAAGPATAI17)
   1-anteisoheptadecanoyl-sn-glycerol 3-phosphate (14-methyl-hexadecanoyl, anteiso-C17) + fa12coa,Anteiso-C17:0 CoA Anteisoheptadecanoyl-CoA -> Coenzyme A + 1,2-dianteisoheptadecanoyl-sn-glycerol 3-phosphate (14-methyl-hexadecanoyl, anteiso-C17)  (cytosol)
   Genes: g.2018.peg.1323

86. anteisoheptadecanoyl-phosphatidate cytidylyltransferase (DASYNAI17)
   CTP + proton + 1,2-dianteisoheptadecanoyl-sn-glycerol 3-phosphate (14-methyl-hexadecanoyl, anteiso-C17) -> CDP-1,2-dianteisoheptadecanoylglycerol (14-methyl-hexadecanoyl, anteiso-C17) + Diphosphate  (cytosol)
   Genes: g.2018.peg.1032

87. anteisoheptadecanoyl-CDPdiacylglycerolsn-glycerol-3-phosphate 3-phosphatidyltransferase (PGSAAI17)
   CDP-1,2-dianteisoheptadecanoylglycerol (14-methyl-hexadecanoyl, anteiso-C17) + Glycerol 3-phosphate -> CMP + proton + Phosphatidylglycerophosphate (14-methyl-hexadecanoyl, anteiso-C17)  (cytosol)
   Genes: g.2018.peg.873

88. anteisoheptadecanoyl-Phosphatidylglycerophosphate phosphohydrolase (PGPPAI17)
   Water + Phosphatidylglycerophosphate (14-methyl-hexadecanoyl, anteiso-C17) -> Phosphatidylglycerol (14-methyl-hexadecanoyl, anteiso-C17) + hydrogenphosphate  (cytosol)
   Genes: g.2018.peg.796

89. anteisoheptadecanoyl-CDPdiacylglycerol-serine O-phosphatidyltransferase (PSSAAI17)
   CDP-1,2-dianteisoheptadecanoylglycerol (14-methyl-hexadecanoyl, anteiso-C17) + L-serine -> CMP + proton + Phosphatidylserine (14-methyl-hexadecanoyl, anteiso-C17)  (cytosol)
   Genes: unknown gene